# O-Antigen nucleotide sugar biosynthesis - Rickettsia rickettsii Brazil
KEGG pathway rrb00541
Organism: Rickettsia rickettsii Brazil (Prokaryotes > Bacteria > Alphaproteobacteria > Rickettsia)
Genes are placed on KEGG's reference pathway by orthology. The organism may not use every step.
Class: Metabolism > Glycan biosynthesis and metabolism

[CMP-KDO biosynthesis, ribulose-5P => CMP-KDO (module M00063, partly present)]
Step 1: D-Ribulose 5-phosphate <=> D-Arabinose 5-phosphate. D-Arabinose 5-phosphate <=> D-Ribulose 5-phosphate (R01530, EC 5.3.1.13). Catalysed by arabinose-5-phosphate isomerase: RPN_03180.
Step 2: D-Arabinose 5-phosphate => 3-Deoxy-D-manno-octulosonate 8-phosphate. 3-Deoxy-D-manno-octulosonate 8-phosphate + Orthophosphate <=> Phosphoenolpyruvate + D-Arabinose 5-phosphate + H2O (R03254, EC 2.5.1.55). Catalysed by 2-dehydro-3-deoxyphosphooctonate aldolase (KDO 8-P synthase): RPN_06360.
Step 3: 3-Deoxy-D-manno-octulosonate 8-phosphate => 3-Deoxy-D-manno-octulosonate. Reaction R03350. No gene is listed for this step.
Step 4: 3-Deoxy-D-manno-octulosonate => CMP-3-deoxy-D-manno-octulosonate. CTP + 3-Deoxy-D-manno-octulosonate <=> Diphosphate + CMP-3-deoxy-D-manno-octulosonate (R03351, EC 2.7.7.38). Catalysed by 3-deoxy-manno-octulosonate cytidylyltransferase (CMP-KDO synthetase): RPN_03955.

[Further reactions]
UDP-glucose => UDP-glucuronate. UDP-glucose + H2O + 2 NAD+ <=> UDP-glucuronate + 2 NADH + 2 H+ (R00286, EC 1.1.1.22). Catalysed by UDPglucose 6-dehydrogenase: RPN_00365.
dTDP-4-dehydro-beta-L-rhamnose => dTDP-L-rhamnose. dTDP-L-rhamnose + NADP+ <=> dTDP-4-dehydro-beta-L-rhamnose + NADPH + H+ (R02777, EC 1.1.1.133). Catalysed by dTDP-4-dehydrorhamnose reductase: RPN_04330.
UDP-2-acetamido-2,6-dideoxy-beta-L-talose <=> UDP-N-acetyl-beta-L-fucosamine (R10676, EC 5.1.3.28). Catalysed by UDP-N-acetyl-L-fucosamine synthase: RPN_04320.
D-Mannose 1-phosphate <=> GDP-mannose. GTP + D-Mannose 1-phosphate <=> Diphosphate + GDP-mannose (R00885, EC 2.7.7.13). Catalysed by mannose-1-phosphate guanylyltransferase: RPN_01245.
